One subsystem of AGORA2 Streptococcus agalactiae GB00904, a genome-scale metabolic model of Streptococcus agalactiae GB00904, version 2.01: 20 reactions and 2 genes.

1. Chorismate pyruvate lyase, EC 4.1.3.40
   chorismate -> 4-hydroxybenzoate + Pyruvate  (cytosol)

2. Hydroxybenzoate octaprenyltransferase, EC 2.5.1.39
   4-hydroxybenzoate + all-trans-Octaprenyl diphosphate -> 3-Octaprenyl-4-hydroxybenzoate + Diphosphate  (cytosol)

3. Octaprenyl-hydroxybenzoate decarboxylase, EC 4.1.1.-
   3-Octaprenyl-4-hydroxybenzoate + proton -> 2-Octaprenylphenol + Carbon dioxide  (cytosol)

4. 2-Octaprenylphenol hydroxylase (anaerobic)
   2-Octaprenylphenol + 2 ATP + 3 Water + Nicotinamide adenine dinucleotide -> 2-Octaprenyl-6-hydroxyphenol + 2 ADP + 3 proton + Nicotinamide adenine dinucleotide - reduced + 2 hydrogenphosphate  (cytosol)

5. 2-octaprenyl-6-hydroxyphenol methylase, EC 2.1.1.222, 2.1.1.64
   2-Octaprenyl-6-hydroxyphenol + S-Adenosyl-L-methionine -> 2-Octaprenyl-6-methoxyphenol + S-Adenosyl-L-homocysteine + proton  (cytosol)

6. 2-octaprenyl-6-methoxyphenol hydroxylase (anaerobic), EC 1.14.13.-
   2-Octaprenyl-6-methoxyphenol + 2 ATP + 3 Water + Nicotinamide adenine dinucleotide -> 2-Octaprenyl-6-methoxy-1,4-benzoquinol + 2 ADP + 3 proton + Nicotinamide adenine dinucleotide - reduced + 2 hydrogenphosphate  (cytosol)

7. 2-Octaprenyl-6-methoxy-benzoquinol methylase, EC 2.1.1.201
   2-Octaprenyl-6-methoxy-1,4-benzoquinol + S-Adenosyl-L-methionine -> 2-Octaprenyl-3-methyl-6-methoxy- 1,4-benzoquinol + S-Adenosyl-L-homocysteine + proton  (cytosol)

8. 2-Octaprenyl-3-methyl-6-methoxy-1,4-benzoquinol hydroxylase (anaerobic), EC 1.14.13.-
   2-Octaprenyl-3-methyl-6-methoxy- 1,4-benzoquinol + 2 ATP + 3 Water + Nicotinamide adenine dinucleotide -> 2-Octaprenyl-3-methyl-5-hydroxy-6-methoxy-1,4-benzoquinol + 2 ADP + 3 proton + Nicotinamide adenine dinucleotide - reduced + 2 hydrogenphosphate  (cytosol)

9. 3-Dimethylubiquinonol 3-methyltransferase, EC 2.1.1.64
   2-Octaprenyl-3-methyl-5-hydroxy-6-methoxy-1,4-benzoquinol + S-Adenosyl-L-methionine -> S-Adenosyl-L-homocysteine + proton + Ubiquinol-8  (cytosol)

10. S-adenosylmethione:2-demthylmenaquinone methyltransferase (menaquinone 7), reversed, EC 2.1.1.163
   S-Adenosyl-L-homocysteine + proton + Menaquinone 7 -> 2-Demethylmenaquinone 7 + S-Adenosyl-L-methionine  (cytosol)

11. 1,4-dihydroxy-2-naphthoate polyprenyltransferase, EC 2.5.1.74
   2-Demethylmenaquinone 7 + Carbon dioxide + Nicotinamide adenine dinucleotide - reduced + Diphosphate -> 1,4-Dihydroxy-2-naphthoate + all-trans-Heptaprenyl diphosphate + Nicotinamide adenine dinucleotide  (cytosol)

12. 1,4-dihydroxy-2-naphthoate octaprenyltransferase (EC 2.5.1.74)
   1,4-Dihydroxy-2-naphthoate + Phytyl diphosphate <-> Carbon dioxide + Demethylphylloquinone + proton + Diphosphate  (cytosol)
   Genes: QOR44_RS08485

13. 1,4-dihydroxy-2-naphthoate octaprenyltransferase
   1,4-Dihydroxy-2-naphthoate + all-trans-Octaprenyl diphosphate -> 2-Demethylmenaquinone 8 + Carbon dioxide + proton + Diphosphate  (cytosol)
   Genes: 1154945.3.932.peg

14. S-adenosylmethione:2-demthylmenaquinone methyltransferase (menaquinone 8)
   2-Demethylmenaquinone 8 + S-Adenosyl-L-methionine -> S-Adenosyl-L-homocysteine + proton + Menaquinone 8  (cytosol)

15. 1,4-dihydroxy-2-naphthoate octaprenyltransferase, EC 2.5.1.74
   1,4-Dihydroxy-2-naphthoate + proton + all-trans-Octaprenyl diphosphate -> 2-Demethylmenaquinol 8 + Carbon dioxide + Diphosphate  (cytosol)
   Genes: QOR44_RS08485

16. 2 succinyl 6 hydroxy 2 4 cyclohexadiene 1 carboxylate synthase, EC 4.2.99.20, 2.2.1.9
   2-Oxoglutarate + proton + Isochorismate <-> 2-Succinyl-6-hydroxy-2,4-cyclohexadiene-1-carboxylate + Carbon dioxide + Pyruvate  (cytosol)

17. O-succinylbenzoate-CoA synthase, EC 4.2.1.-
   2-Succinyl-6-hydroxy-2,4-cyclohexadiene-1-carboxylate -> Water + o-Succinylbenzoate  (cytosol)

18. o-succinylbenzoate-CoA ligase, EC 6.2.1.26
   ATP + Coenzyme A + o-Succinylbenzoate -> AMP + Diphosphate + O-Succinylbenzoyl-CoA  (cytosol)

19. naphthoate synthase, EC 4.1.3.36
   O-Succinylbenzoyl-CoA -> Coenzyme A + 1,4-Dihydroxy-2-naphthoate  (cytosol)

20. isochorismate synthase, EC 5.4.99.6
   chorismate <-> Isochorismate  (cytosol)

Genes: QOR44_RS08485, 1154945.3.932.peg

Subsystem: Ubiquinone and other terpenoid-quinone biosynthesis